Path2Models BMID000000141472: Lipoic acid metabolism
Organism: Listeria monocytogenes serotype 4a (strain HCC23)
2 reactions and 4 genes.
The model assigns no subsystems; reactions are grouped by the KEGG pathway of their KEGG reaction, so a group may be only a fragment of its pathway. Arrows are two-way because the pipeline did not curate directions.

1. R07771 (MNXR60509_i), EC 2.7.7.63
   AMP + a [lipoyl-carrier protein] N6-lipoyl-L-lysine <=> lipoyl-AMP(1-) + apoprotein  (intracellular)
   Genes: LMHCC_1691 or LMHCC_1864

2. ATP:lipoate adenylyltransferase (MNXR8719_i), EC 2.7.7.63
   H(+) + lipoate + ATP <=> diphosphate(3-) + lipoyl-AMP(1-)  (intracellular)
   Genes: LMHCC_1691 or LMHCC_1864 or MetaCyc_GIW4_1723_MONOMER or MetaCyc_GIW4_1899_MONOMER